Hyphomicrobium-nitrativorans (paromita98/RECONSTRUCTION-OF-GENOME-SCALE-METABOLIC-MODEL): TCA cycle VIII (Chlamydia)
Organism: Hyphomicrobium nitrativorans
17 reactions and 12 genes.

reaction | equation | compartment | EC | gene rule | PMID
rxn00248_c0: (S)-malate:NAD+ oxidoreductase | NAD + L-Malate <-> H+ + NADH + Oxaloacetate | cytosol | 1.1.1.37 | NC_022997_1_500410_501351 | -
rxn00260_c0: L-Aspartate:2-oxoglutarate aminotransferase | 2-Oxoglutarate + L-Aspartate <-> L-Glutamate + Oxaloacetate | cytosol | 2.6.1.1 | NC_022997_1_1912872_1914077 | -
rxn00493_c0: L-Phenylalanine:2-oxoglutarate aminotransferase | 2-Oxoglutarate + L-Phenylalanine <-> L-Glutamate + Phenylpyruvate | cytosol | 2.6.1.1, 2.6.1.57, 2.6.1.27 | NC_022997_1_1834355_1835497 or NC_022997_1_1912872_1914077 | -
rxn00527_c0: L-Tyrosine:2-oxoglutarate aminotransferase | 2-Oxoglutarate + L-Tyrosine <-> L-Glutamate + p-hydroxyphenylpyruvate | cytosol | 2.6.1.1 | NC_022997_1_1834355_1835497 or NC_022997_1_1912872_1914077 | -
rxn00647_c0: L-Cysteine:2-oxoglutarate aminotransferase | 2-Oxoglutarate + L-Cysteine <-> L-Glutamate + Mercaptopyruvate | cytosol | 2.6.1.3 | NC_022997_1_1912872_1914077 or NC_022997_1_3286014_3287189 or NC_022997_1_683362_682187 | -
rxn01757_c0: L-Cysteate:2-oxoglutarate aminotransferase | 2-Oxoglutarate + L-Cysteate <-> L-Glutamate + 3-Sulfopyruvate | cytosol | 2.6.1.1 | NC_022997_1_1912872_1914077 | -
rxn01906_c0: 3-Sulfino-L-alanine:2-oxoglutarate aminotransferase | 2-Oxoglutarate + 3-Sulfinoalanine <-> L-Glutamate + 3-Sulfinopyruvate | cytosol | 2.6.1.1 | NC_022997_1_1912872_1914077 | -
rxn15507_c0: L-erythro-4-Hydroxyglutamate:2-oxoglutarate aminotransferase | 2-Oxoglutarate + (2S,4R)-2-amino-4-hydroxypentanedioate <-> L-Glutamate + (2R)-2-hydroxy-4-oxopentanedioate | cytosol | 2.6.1.1 | NC_022997_1_1912872_1914077 | -
rxn00799_c0: (S)-malate hydro-lyase (fumarate-forming) | L-Malate <-> H2O + Fumarate | cytosol | 4.2.1.2 | NC_022997_1_3262316_3260946 | -
rxn08527_c0: fumarate reductase | Fumarate + Menaquinol 8 -> Succinate + Menaquinone 8 | cytosol | 1.3.5.1 | NC_022997_1_384419_382635 or NC_022997_1_496259_496945 | -
rxn00285_c0: Succinate:CoA ligase (ADP-forming) | ATP + CoA + Succinate <-> ADP + Phosphate + Succinyl-CoA | cytosol | 6.2.1.5 | (NC_022997_1_3288383_3289540 or NC_022997_1_501510_502697) and (NC_022997_1_3289574_3290452 or NC_022997_1_502752_503645) | -
rxn09272_c0: fumarate reductase complex (i.e. FRD, involved in anaerobic respiration, repressed in aerobic respiration) | Succinate + Ubiquinone-8 -> Fumarate + Ubiquinol-8 | cytosol | 1.3.5.1 | NC_022997_1_384419_382635 or NC_022997_1_496259_496945 | -
rxn08528_c0: fumarate reductase | Fumarate + 2-Demethylmenaquinol 8 -> Succinate + 2-Demethylmenaquinone 8 | cytosol | 1.3.5.1 | NC_022997_1_384419_382635 or NC_022997_1_496259_496945 | -
rxn09417_c0: Succinic dehydrogenase | Succinate + Ubiquinone-6 -> Fumarate + Ubiquinol-6 | cytosol | 1.3.5.1 | NC_022997_1_384419_382635 or NC_022997_1_496259_496945 | -
rxn13706_c0: succinate dehydrogenase (menaquinol 7:0 proton) | Fumarate [cytosol] + mql7 [extracellular space] <-> Succinate [cytosol] + Menaquinone 7 [extracellular space] | several | 1.3.5.1 | NC_022997_1_384419_382635 or NC_022997_1_496259_496945 | -
rxn13707_c0: succinate dehydrogenase (methylmenaquinol 7: 0proton) | Fumarate [cytosol] + methymenaquinol 7 [extracellular space] -> Succinate [cytosol] + methylmenaquinone 7 [extracellular space] | several | 1.3.5.1 | NC_022997_1_384419_382635 or NC_022997_1_496259_496945 | -
rxn01731_c0: Itaconate:CoA ligase (ADP-forming) | H+ + ATP + CoA + Itaconate <-> ADP + Phosphate + Itaconyl-CoA | cytosol | 6.2.1.5 | (NC_022997_1_3288383_3289540 or NC_022997_1_501510_502697) and (NC_022997_1_3289574_3290452 or NC_022997_1_502752_503645) | -